pentose phosphate pathway (partial) in Phocaeicola plebeius DSM 17135
Subsystem of Generated by homology with MetaCyc database (JunGeng/Microbiota-D3), a genome-scale metabolic model of Phocaeicola plebeius DSM 17135. It holds 3 reactions and 2 genes.

1. ribulose-phosphate 3-epimerase;ribulose phosphate 3-epimerase;pentose-5-phosphate 3-epimerase (RIBULP3EPIM-RXN), EC 5.1.3.1
   D-ribulose 5-phosphate <=> D-xylulose 5-phosphate  (system)
   Genes: rpe [WP_007563208.1]

2. transketolase;D-fructose 6-phosphate:D-glyceraldehyde-3-phosphate glycolaldehydetransferase (2TRANSKETO-RXN), EC 2.2.1.1
   D-erythrose 4-phosphate + D-xylulose 5-phosphate <=> beta-D-fructofuranose 6-phosphate + D-glyceraldehyde 3-phosphate  (system)
   Genes: BACPLE_RS11065 [WP_007561880.1]

3. transketolase;sedoheptulose-7-phosphate:D-glyceraldehyde-3-phosphate glycoaldehyde transferase (1TRANSKETO-RXN), EC 2.2.1.1
   Sedoheptulose7-phosphate + D-glyceraldehyde 3-phosphate <=> ribose-5-phosphate + D-xylulose 5-phosphate  (system)
   Genes: BACPLE_RS11065 [WP_007561880.1]

Genes: BACPLE_RS11065, rpe